# Cardiolipin Biosynthesis CL(18:1(9Z)/18:1(9Z)/18:2(9Z,12Z)/20:3(8Z,11Z,14Z)) (SMP0084771, PW085789)

Organism: Caenorhabditis elegans
Category: Metabolite Pathway / Metabolic

## Description
Cardiolipin (CL) is an important component of the inner mitochondrial membrane where it constitutes about 20% of the total lipid composition. It is essential for the optimal function of numerous enzymes that are involved in mitochondrial energy metabolism (Wikipedia). Cardiolipin biosynthesis occurs mainly in the mitochondria, but there also exists an alternative synthesis route for CDP-diacylglycerol that takes place in the endoplasmic reticulum. This second route may supplement this pathway. All membrane-localized enzymes are coloured dark green in the image. First, dihydroxyacetone phosphate (or glycerone phosphate) from glycolysis is used by the cytosolic enzyme glycerol-3-phosphate dehydrogenase [NAD(+)] to synthesize sn-glycerol 3-phosphate. Second, the mitochondrial outer membrane enzyme glycerol-3-phosphate acyltransferase esterifies an acyl-group to the sn-1 position of sn-glycerol 3-phosphate to form 1-acyl-sn-glycerol 3-phosphate (lysophosphatidic acid or LPA). Third, the enzyme 1-acyl-sn-glycerol-3-phosphate acyltransferase converts LPA into phosphatidic acid (PA or 1,2-diacyl-sn-glycerol 3-phosphate) by esterifying an acyl-group to the sn-2 position of the glycerol backbone. PA is then transferred to the inner mitochondrial membrane to continue cardiolipin synthesis. Fourth, magnesium-dependent phosphatidate cytidylyltransferase catalyzes the conversion of PA into CDP-diacylglycerol. Fifth, CDP-diacylglycerol--glycerol-3-phosphate 3-phosphatidyltransferase synthesizes phosphatidylglycerophosphate (PGP). Sixth, phosphatidylglycerophosphatase and protein-tyrosine phosphatase dephosphorylates PGP to form phosphatidylglycerol (PG). Last, cardiolipin synthase catalyzes the synthesis of cardiolipin by transferring a phosphatidyl group from a second CDP-diacylglycerol to PG.

## Reactions
1. NADH + Dihydroxyacetone phosphate + Hydrogen Ion => NAD + Glycerol 3-phosphate; catalyst: Glycerol-3-phosphate dehydrogenase [NAD(+)], cytoplasmic (gpdh-2)
2. Oleoyl-CoA + Glycerol 3-phosphate => Coenzyme A + LPA(18:1(9Z)/0:0); catalyst: Probable glycerol-3-phosphate acyltransferase, mitochondrial (acl-6)
3. LPA(18:1(9Z)/0:0) + Oleoyl-CoA => Coenzyme A + PA(18:1(9Z)/18:1(9Z)); catalyst: Putative 1-acyl-sn-glycerol-3-phosphate acyltransferase acl-1 (acl-1)
4. Transport: PA(18:1(9Z)/18:1(9Z)) [Mitochondrial Outer Membrane] => PA(18:1(9Z)/18:1(9Z)) [Mitochondrial Inner Membrane]
5. Cytidine triphosphate + PA(18:1(9Z)/18:1(9Z)) => CDP-DG(18:1(9Z)/18:1(9Z)) + Pyrophosphate; catalyst: Phosphatidate cytidylyltransferase (cdgs-1); EC 2.7.7.41
6. CDP-DG(18:1(9Z)/18:1(9Z)) + Glycerol 3-phosphate => Cytidine monophosphate + PGP(18:1(9Z)/18:1(9Z)); catalyst: CDP-diacylglycerol--glycerol-3-phosphate 3-phosphatidyltransferase (pgs-1); EC 2.7.8.5
7. Water + PGP(18:1(9Z)/18:1(9Z)) => PG(18:1(9Z)/18:1(9Z)) + Phosphate; catalyst: Uncharacterized protein (F13D11.3)
8. PG(18:1(9Z)/18:1(9Z)) + CDP-DG(18:2(9Z,12Z)/20:3(8Z,11Z,14Z)) => Cytidine monophosphate + CL(18:1(9Z)/18:1(9Z)/18:2(9Z,12Z)/20:3(8Z,11Z,14Z)); catalyst: Probable cardiolipin synthase (CMP-forming) (crls-1)

## Linked pathways
Glycolysis via Dihydroxyacetone phosphate

## Proteins
Probable glycerol-3-phosphate dehydrogenase 2 (gpdh-2, P34517); Probable cardiolipin synthase (CMP-forming) (crls-1, O01916); Uncharacterized protein (F13D11.3, Q19388); CDP-diacylglycerol--glycerol-3-phosphate 3-phosphatidyltransferase (pgs-1, Q9BL79); Phosphatidate cytidylyltransferase (cdgs-1, P53439); Putative 1-acyl-sn-glycerol-3-phosphate acyltransferase acl-1 (acl-1, Q93841); Probable glycerol-3-phosphate acyltransferase, mitochondrial (acl-6, Q22949)

## Metabolites
CDP-DG(18:1(9Z)/18:1(9Z)); CDP-DG(18:2(9Z,12Z)/20:3(8Z,11Z,14Z)); CL(18:1(9Z)/18:1(9Z)/18:2(9Z,12Z)/20:3(8Z,11Z,14Z)); Coenzyme A; Cytidine monophosphate; Cytidine triphosphate; Dihydroxyacetone phosphate; Glycerol 3-phosphate; Hydrogen Ion; LPA(18:1(9Z)/0:0); NAD; NADH; Oleoyl-CoA; PA(18:1(9Z)/18:1(9Z)); PG(18:1(9Z)/18:1(9Z)); PGP(18:1(9Z)/18:1(9Z)); Phosphate; Pyrophosphate; Water

## References
PMID 22409430, PMID 28978773, PMID 26121959, PMID 7906398, PMID 9851916, PMID 24449268